KEGG-1 (Salb-GEM): Geraniol degradation
Organism: Streptomyces albus J1074
11 reactions and 22 genes.

reaction | equation | compartment | EC | gene rule | PMID
R08089: rxn07878 | Acceptor + Citronellyl-CoA → Reduced acceptor + Geranoyl-CoA | system | 1.3.99.- | WP_003948164.1 | -
R03494: geranoyl-CoA:carbon-dioxide ligase (ADP-forming) | ATP + HCO3- + Geranoyl-CoA → ADP + Orthophosphate + 3-(4-Methylpent-3-en-1-yl)pent-2-enedioyl-CoA | system | 6.4.1.5 | WP_003948167.1 or WP_015507331.1 or WP_003950073.1 | -
R08090: 3-hydroxy-3-(4-methylpent-3-en-1-yl)glutaryl-CoA acetate-lyase (7-methyl-3-oxooct-6-enoyl-CoA-forming) | 3-Hydroxy-3-(4-methylpent-3-en-1-yl)glutaryl-CoA → Acetate + 7-Methyl-3-oxo-6-octenoyl-CoA | system | 4.1.3.4, 4.1.3.26 | WP_003948168.1 | -
R08091: 7-methyl-3-oxo-6-octenoyl-CoA:acetyl-CoA C-acyltransferase | CoA + 7-Methyl-3-oxo-6-octenoyl-CoA → Acetyl-CoA + 5-Methylhex-4-enoyl-CoA | system | 2.3.1.16 | WP_003950198.1 or WP_003952132.1 or WP_003950367.1 or WP_008404371.1 or WP_003951579.1 or WP_003948782.1 | -
R08093: 3-hydroxy-5-methylhex-4-enoyl-CoA hydro-lyase | H2O + (2E)-5-Methylhexa-2,4-dienoyl-CoA → 3-Hydroxy-5-methylhex-4-enoyl-CoA | system | 4.2.1.17 | WP_003952055.1 or WP_003951578.1 or WP_003952017.1 or WP_003952196.1 or WP_003950965.1 or WP_003948346.1 or WP_003950078.1 or WP_003950197.1 or WP_003952073.1 or WP_003947401.1 | -
R08094: 3-hydroxy-5-methylhex-4-enoyl-CoA:NAD+ oxidoreductase | NAD+ + 3-Hydroxy-5-methylhex-4-enoyl-CoA → NADH + H+ + 5-Methyl-3-oxo-4-hexenoyl-CoA | system | 1.1.1.35 | WP_003952055.1 or WP_003951578.1 | -
R08095: 3-methylcrotonyl-CoA:acetyl-CoA C-acyltransferase | CoA + 5-Methyl-3-oxo-4-hexenoyl-CoA → Acetyl-CoA + 3-Methylcrotonyl-CoA | system | 2.3.1.16 | WP_003950198.1 or WP_003952132.1 or WP_003950367.1 or WP_008404371.1 or WP_003951579.1 or WP_003948782.1 | -
R10125: alcohol dehydrogenase [NAD(P)+] | NAD+ + beta-Citronellol → NADH + H+ + (R)-(+)-Citronellal | system | 1.1.1.- | WP_003949132.1 | -
R08087: rxn07876 | H2O + NAD+ + (R)-(+)-Citronellal → NADH + H+ + Citronellate | system | 1.2.1.- | WP_003949132.1 | -
R10126: alcohol dehydrogenase [NAD(P)+] | NAD+ + (-)-Citronellol → NADH + H+ + (S)-(-)-Citronellal | system | 1.1.1.- | WP_003949132.1 | -
R08096: rxn07885 | H2O + NAD+ + (S)-(-)-Citronellal → NADH + H+ + Citronellate | system | 1.2.1.- | WP_003949132.1 | -

Genes: WP_003948167.1, WP_015507331.1, WP_003950073.1, WP_003949132.1, WP_003948164.1, WP_003948168.1, WP_003950198.1, WP_003952132.1, WP_003950367.1, WP_008404371.1, WP_003951579.1, WP_003948782.1, WP_003952055.1, WP_003951578.1, WP_003952017.1, WP_003952196.1, WP_003950965.1, WP_003948346.1, WP_003950078.1, WP_003950197.1, WP_003952073.1, WP_003947401.1